One subsystem of Brevundimonas-naejangsanensis (paromita98/RECONSTRUCTION-OF-GENOME-SCALE-METABOLIC-MODEL), a genome-scale metabolic model of Brevundimonas naejangsanensis: 4 reactions and 1 gene.

1. ATP:L-methionine S-adenosyltransferase, EC 2.5.1.6, 2.4.2.13
   H2O + ATP + L-Methionine -> PPi + Phosphate + H+ + S-Adenosyl-L-methionine  (cytosol)
   Genes: NZ_CP032707_1_1150919_1149735

2. S-adenosyl-L-methionine methylthioadenosine-lyase (1-aminocyclopropane-1-carboxylate-forming), EC 4.4.1.14
   S-Adenosyl-L-methionine <-> H+ + 5-Methylthioadenosine + 1-Aminocyclopropane-1-carboxylate  (cytosol)

3. 1-aminocyclopropane-1-carboxylate oxygenase (ethylene-forming), EC 1.14.17.4
   O2 + L-Ascorbate + 1-Aminocyclopropane-1-carboxylate <-> 2 H2O + CO2 + HCN + Dehydroascorbate + Ethylene  (cytosol)

4. ATP:L-selenomethione S-adenosyltransferase, EC 2.5.1.6, 2.4.2.13
   H2O + ATP + Selenomethionine -> PPi + Phosphate + H+ + Se-Adenosylselenomethionine  (cytosol)
   Genes: NZ_CP032707_1_1150919_1149735

Subsystem: ethylene biosynthesis I (plants)